AGORA2 Enterococcus faecalis Merz89: Drug metabolism
Organism: Enterococcus faecalis Merz89
6 reactions and 7 genes.

1. Alkaline Phosphatase (Fostamatinib)
   O2 + R788 (Fostamatinib) → CO2 + H+ + phosphate + R406  (cytosol)
   Genes: 1169250.3.2622.peg

2. Chloramphenicol Microbiota nitroreduction
   Chloramphenicol + H+ + NADPH ⇌ H2O + NADP+ + Nitrosochloramphenicol  (cytosol)
   Genes: 1169250.3.362.peg

3. Clonazepam Microbiota nitroreduction
   Clonazepam + 3 H+ + 3 NADPH ⇌ 7-Aminoclonazepam + 2 H2O + 3 NADP+  (cytosol)
   Genes: 1169250.3.362.peg

4. Cytidine Deaminase (Gemcitabine)
   Gemcitabine + H2O + H+ → 2,2-Difluorodeoxyuridine + Ammonium  (cytosol)
   Genes: 1169250.3.197.peg

5. Cytosine Deaminase (5-Fluorocytosine)
   5-Fluorocytosine + H2O + H+ → 5-Fluorouracil + Ammonium  (cytosol)
   Genes: 1169250.3.1035.peg or 1169250.3.1036.peg or 1169250.3.338.peg or 1169250.3.350.peg

6. Nitrazepam Microbiota nitroreduction
   3 H+ + 3 NADPH + Nitrazepam, Benzalin, Neozepam ⇌ 7-Amino Nitrozepam + 2 H2O + 3 NADP+  (cytosol)
   Genes: 1169250.3.362.peg